Organism: Bos taurus
Category: Metabolite Pathway / Metabolic
Propagated by homology from SMP0034879

Summary
A triglyceride (TG, triacylglycerol, TAG, or triacylglyceride) is an ester derived from glycerol and three fatty acids. Triglycerides are the main constituents of body fat in humans and other animals, as well as vegetable fat. They are also present in the blood to enable the bidirectional transference of adipose fat and blood glucose from the liver, and are a major component of human skin oils. (Wikipedia) De novo biosynthesis of triglycerides is also known as the phosphatidic acid pathway, and it is mainly associated with the liver and adipose tissue. All membrane-localized enzymes are coloured dark green in the image. First, dihydroxyacetone phosphate (or glycerone phosphate) from glycolysis is used by the cytosolic enzyme glycerol-3-phosphate dehydrogenase [NAD(+)] to synthesize sn-glycerol 3-phosphate. Second, the mitochondrial outer membrane enzyme glycerol-3-phosphate acyltransferase esterifies an acyl-group to the sn-1 position of sn-glycerol 3-phosphate to form 1-acyl-sn-glycerol 3-phosphate (lysophosphatidic acid or LPA). The next three steps are localized to the endoplasmic reticulum membrane. The enzyme 1-acyl-sn-glycerol-3-phosphate acyltransferase converts LPA into phosphatidic acid (1,2-diacyl-sn-glycerol 3-phosphate) by esterifying an acyl-group to the sn-2 position of the glycerol backbone. Next, magnesium-dependent phosphatidate phosphatase catalyzes the conversion of phosphatidic acid into diacylglycerol. Last, the enzyme diacylglycerol O-acyltransferase synthesizes triacylglycerol from diacylglycerol and a fatty acyl-CoA.

Proteins
Glycerol-3-phosphate dehydrogenase [NAD(+)], cytoplasmic (GPD1, Q5EA88)

Metabolites
Coenzyme A; DG(20:3(5Z,8Z,11Z)/18:4(6Z,9Z,12Z,15Z)/0:0); Dihomo-γ-Linolenoyl-CoA; Dihydroxyacetone phosphate; Glycerol 3-phosphate; Hydrogen Ion; LysoPA(20:3(5Z,8Z,11Z)/0:0); Meadoyl-CoA; NAD; NADH; PA(20:3(5Z,8Z,11Z)/18:4(6Z,9Z,12Z,15Z)); Phosphate; Stearidonoyl-CoA; TG(20:3(5Z,8Z,11Z)/18:4(6Z,9Z,12Z,15Z)/20:3(8Z,11Z,14Z)); Water

Reactions among these elements
1. Dihydroxyacetone phosphate + NADH => Glycerol 3-phosphate + NAD; catalyst: Glycerol-3-phosphate dehydrogenase [NAD(+)], cytoplasmic (GPD1)
2. Meadoyl-CoA + Glycerol 3-phosphate => Coenzyme A + LysoPA(20:3(5Z,8Z,11Z)/0:0); catalyst: Glycerol-3-phosphate acyltransferase (GNPAT)
3. LysoPA(20:3(5Z,8Z,11Z)/0:0) + Stearidonoyl-CoA => Coenzyme A + PA(20:3(5Z,8Z,11Z)/18:4(6Z,9Z,12Z,15Z)); catalyst: 1-Acyl-sn-glycerol-3-phosphate acyltransferase
4. PA(20:3(5Z,8Z,11Z)/18:4(6Z,9Z,12Z,15Z)) + Water => DG(20:3(5Z,8Z,11Z)/18:4(6Z,9Z,12Z,15Z)/0:0) + Phosphate; catalyst: Phosphatidate phosphatase
5. DG(20:3(5Z,8Z,11Z)/18:4(6Z,9Z,12Z,15Z)/0:0) + Dihomo-γ-Linolenoyl-CoA => TG(20:3(5Z,8Z,11Z)/18:4(6Z,9Z,12Z,15Z)/20:3(8Z,11Z,14Z)) + Coenzyme A; catalyst: Diacylglycerol O-acyltransferase

References
PMID 16305752, PMID 16276094, PMID 11860120, PMID 19393038, PMID 11827942, PMID 12077321

Pathway: De Novo Triacylglycerol Biosynthesis TG(20:3(5Z,8Z,11Z)/18:4(6Z,9Z,12Z,15Z)/20:3(8Z,11Z,14Z)) (SMP0160455)